Glycine, serine and threonine metabolism in an organism or community that the file does not name
Subsystem of Model Exported from COBRA Toolbox (emilpaulitz/PCM), a genome-scale metabolic model of an organism or community that the file does not name. It holds 49 reactions and 22 genes.

1. ATP:L-aspartate 4-phosphotransferase (R00480_EXP_1), EC 2.7.2.4
   Adenosine 5-triphosphate + Aspartate + 69.1767 prot_G00330 → Adenosine 5-diphosphate + Aspartyl-4-phosphate  (chloroplast)
   Genes: ATBla_1_1G37930

2. L-Aspartate-4-semialdehyde:NADP+ oxidoreductase (phosphorylating) (reversible) (R02291_REV), EC 1.2.1.11
   NADPH + H+, proton + Aspartyl-4-phosphate + 0.44804 prot_standard → NADP+ + Orthophosphate + Aspartate 4-semialdehyde  (chloroplast)

3. L-Homoserine:NAD+ oxidoreductase (reversible) (R01773_REV_EXP_1), EC 1.1.1.3
   NADH + H+, proton + Aspartate 4-semialdehyde + 0.155842 prot_G00330 → Homoserine + NAD+  (chloroplast)
   Genes: ATBla_1_1G37930

4. H-Ser kinase (HSerK_h), EC 2.7.1.39
   Adenosine 5-triphosphate + Homoserine + 0.216762 prot_G00649 → Adenosine 5-diphosphate + H+, proton + O-Phosphohomoserine  (chloroplast)
   Genes: ATBla_1_2G17480

5. L-serine:pyruvate aminotransferase (R00585), EC 2.6.1.51
   Pyruvate + H+, proton + Serine + 0.44804 prot_standard → L-Alanine + Hydroxypyruvate  (chloroplast)
   Note: Evidence and GPR from Uniprot or BRENDA

6. L-serine:pyruvate aminotransferase (reversible) (R00585_REV), EC 2.6.1.51
   L-Alanine + Hydroxypyruvate + 0.44804 prot_standard → Pyruvate + H+, proton + Serine  (chloroplast)
   Note: Evidence and GPR from Uniprot or BRENDA

7. 3-Phospho-D-glycerate:NAD+ 2-oxidoreductase (reversible) (R01513_REV_EXP_1), EC 1.1.1.95
   NADH + H+, proton + 3-Phosphohydroxypyruvate + 0.00622726 prot_G00313 → 3-Phosphoglycerate + NAD+  (chloroplast)
   Genes: ATBla_1_1G26470

8. 3-Phospho-D-glycerate:NAD+ 2-oxidoreductase (R01513_EXP_1), EC 1.1.1.95
   3-Phosphoglycerate + NAD+ + 0.103971 prot_G00313 → NADH + H+, proton + 3-Phosphohydroxypyruvate  (chloroplast)
   Genes: ATBla_1_1G26470

9. 3-Phospho-D-glycerate:NAD+ 2-oxidoreductase (reversible) (R01513_REV_EXP_2), EC 1.1.1.95
   NADH + H+, proton + 3-Phosphohydroxypyruvate + 0.00581177 prot_G00701 → 3-Phosphoglycerate + NAD+  (chloroplast)
   Genes: ATBla_1_3G28680

10. 3-Phospho-D-glycerate:NAD+ 2-oxidoreductase (R01513_EXP_2), EC 1.1.1.95
   3-Phosphoglycerate + NAD+ + 0.0970338 prot_G00701 → NADH + H+, proton + 3-Phosphohydroxypyruvate  (chloroplast)
   Genes: ATBla_1_3G28680

11. 3-Phospho-D-glycerate:NAD+ 2-oxidoreductase (reversible) (R01513_REV_EXP_3), EC 1.1.1.95
   NADH + H+, proton + 3-Phosphohydroxypyruvate + 0.00591697 prot_G01193 → 3-Phosphoglycerate + NAD+  (chloroplast)
   Genes: ATBla_1_4G41150

12. 3-Phospho-D-glycerate:NAD+ 2-oxidoreductase (R01513_EXP_3), EC 1.1.1.95
   3-Phosphoglycerate + NAD+ + 0.0987901 prot_G01193 → NADH + H+, proton + 3-Phosphohydroxypyruvate  (chloroplast)
   Genes: ATBla_1_4G41150

13. L-Homoserine:NAD+ oxidoreductase (reversible) (R01773_REV_EXP_2), EC 1.1.1.3
   NADH + H+, proton + Aspartate 4-semialdehyde + 0.1574 prot_G01181 → Homoserine + NAD+  (chloroplast)
   Genes: ATBla_1_4G26780

14. L-Homoserine:NAD+ oxidoreductase (R01773_EXP_1), EC 1.1.1.3
   Homoserine + NAD+ + 0.155842 prot_G00330 → NADH + H+, proton + Aspartate 4-semialdehyde  (chloroplast)
   Genes: ATBla_1_1G37930

15. L-homoserine:NADP+ oxidoreductase (reversible) (R01775_REV_EXP_1), EC 1.1.1.3
   NADPH + H+, proton + Aspartate 4-semialdehyde + 0.155842 prot_G00330 → NADP+ + Homoserine  (chloroplast)
   Genes: ATBla_1_1G37930

16. L-Homoserine:NAD+ oxidoreductase (R01773_EXP_2), EC 1.1.1.3
   Homoserine + NAD+ + 0.1574 prot_G01181 → NADH + H+, proton + Aspartate 4-semialdehyde  (chloroplast)
   Genes: ATBla_1_4G26780

17. L-homoserine:NADP+ oxidoreductase (reversible) (R01775_REV_EXP_2), EC 1.1.1.3
   NADPH + H+, proton + Aspartate 4-semialdehyde + 0.1574 prot_G01181 → NADP+ + Homoserine  (chloroplast)
   Genes: ATBla_1_4G26780

18. L-homoserine:NADP+ oxidoreductase (R01775_EXP_1), EC 1.1.1.3
   NADP+ + Homoserine + 0.155842 prot_G00330 → NADPH + H+, proton + Aspartate 4-semialdehyde  (chloroplast)
   Genes: ATBla_1_1G37930

19. p-cumic alcohol:NAD+ oxidoreductase (reversible) (R02565_REV), EC 1.2.1.8
   NADH + 2 H+, proton + Betaine + 3.55765 prot_Q9S795 → H2O, water + Betaine aldehyde + NAD+  (chloroplast)
   Genes: At1g74920
   Note: Imported from aragem model, gpr from Uniprot

20. O-phospho-L-serine phosphohydrolase (R00582), EC 3.1.3.3
   H2O, water + O-Phosphoserine + 4.28153 prot_G00030 → Orthophosphate + Serine  (chloroplast)
   Genes: ATBla_1_1G27280

21. L-serine ammonia-lyase (R00220), EC 4.3.1.19, 4.3.1.17
   Serine + 0.00838433 prot_G00878 → Pyruvate + Ammonia  (chloroplast)
   Genes: ATBla_1_3G18820

22. L-serine hydro-lyase (adding homocysteine; L-cystathionine-forming) (R01290), EC 4.2.1.22
   Homocysteine + Serine + 0.44804 prot_standard → H2O, water + Cystathionine  (chloroplast)
   Note: Evidence and GPR from Uniprot or BRENDA

23. L-serine hydro-lyase (adding homocysteine; L-cystathionine-forming) (reversible) (R01290_REV), EC 4.2.1.22
   H2O, water + Cystathionine + 0.44804 prot_standard → Homocysteine + Serine  (chloroplast)
   Note: Evidence and GPR from Uniprot or BRENDA

24. L-serine hydro-lyase [adding 1-C-(indol-3-yl)glycerol 3-phosphate; L-tryptophan and glyceraldehyde-3-phosphate-forming] (R02722_EXP_1), EC 4.2.1.20
   Indoleglycerol phosphate + Serine + 127.782 prot_G00932 + 199.06 prot_G00980 → H2O, water + L-Tryptophan + 2 H+, proton + Glyceraldehyde 3-phosphate  (chloroplast)
   Genes: ATBla_1_3G50200 and ATBla_1_4G34000

25. O-phospho-L-homoserine phosphate-lyase (adding water;L-threonine-forming) (R01466_EXP_1), EC 4.2.3.1
   H2O, water + O-Phosphohomoserine + 3.77833 prot_G00189 → Orthophosphate + L-Threonine  (chloroplast)
   Genes: ATBla_1_1G65010

26. L-threonine acetaldehyde-lyase (glycine-forming) (R00751), EC 4.1.2.48, 4.1.2.5
   L-Threonine + 0.44804 prot_standard → Glycine + Acetaldehyde  (chloroplast)
   Note: Evidence and GPR from Uniprot or BRENDA

27. L-threonine acetaldehyde-lyase (glycine-forming) (reversible) (R00751_REV), EC 4.1.2.48, 4.1.2.5
   Glycine + Acetaldehyde + 0.44804 prot_standard → L-Threonine  (chloroplast)
   Note: Evidence and GPR from Uniprot or BRENDA

28. L-threonine ammonia-lyase (2-oxobutanoate-forming) (R00996), EC 4.3.1.19
   L-Threonine + 0.00838433 prot_G00878 → 2-Oxobutanoate + Ammonia  (chloroplast)
   Genes: ATBla_1_3G18820

29. O-phospho-L-homoserine phosphate-lyase (adding water;L-threonine-forming) (R01466_EXP_2), EC 4.2.3.1
   H2O, water + O-Phosphohomoserine + 3.83048 prot_G01024 → Orthophosphate + L-Threonine  (chloroplast)
   Genes: ATBla_1_4G36760

30. p-cumic alcohol:NAD+ oxidoreductase (R02565), EC 1.2.1.8
   H2O, water + Betaine aldehyde + NAD+ + 4.5 prot_Q9S795 → NADH + 2 H+, proton + Betaine  (chloroplast)
   Genes: At1g74920
   Note: Imported from aragem model, gpr from Uniprot

31. choline,reduced-ferredoxin:oxygen oxidoreductase (R07409), EC 1.14.15.7
   O2, oxygen + 2 H+, proton + Choline + 2 Reduced ferredoxin + 10158.4 prot_Q9SZR0 → 2 H2O, water + 2 Oxidized ferredoxin + Betaine aldehyde  (chloroplast)
   Genes: At4g29890
   Note: Imported from aragem model, gpr from Uniprot

32. p-cumic alcohol:NADP+ oxidoreductase (R02566), EC 1.2.1.8
   H2O, water + NADP+ + Betaine aldehyde + 4.5 prot_Q9S795 → NADPH + 2 H+, proton + Betaine  (chloroplast)
   Genes: At1g74920
   Note: Imported from aragem model, gpr from Uniprot

33. L-serine hydro-lyase [adding 1-C-(indol-3-yl)glycerol 3-phosphate; L-tryptophan and glyceraldehyde-3-phosphate-forming] (R02722_EXP_2), EC 4.2.1.20
   Indoleglycerol phosphate + Serine + 127.782 prot_G00932 + 196.417 prot_G01437 → H2O, water + L-Tryptophan + 2 H+, proton + Glyceraldehyde 3-phosphate  (chloroplast)
   Genes: ATBla_1_3G50200 and ATBla_1_5G53570

34. L-Aspartate-4-semialdehyde:NADP+ oxidoreductase (phosphorylating) (R02291), EC 1.2.1.11
   NADP+ + Orthophosphate + Aspartate 4-semialdehyde + 0.44804 prot_standard → NADPH + H+, proton + Aspartyl-4-phosphate  (chloroplast)

35. L-homoserine:NADP+ oxidoreductase (R01775_EXP_2), EC 1.1.1.3
   NADP+ + Homoserine + 0.1574 prot_G01181 → NADPH + H+, proton + Aspartate 4-semialdehyde  (chloroplast)
   Genes: ATBla_1_4G26780

36. 3-Phosphoserine:2-oxoglutarate aminotransferase (reversible) (R04173_REV_EXP_1), EC 2.6.1.52
   Glutamate + 3-Phosphohydroxypyruvate + 0.749197 prot_G00544 → alpha-Ketoglutarate, 2-Oxoglutarate + O-Phosphoserine  (chloroplast)
   Genes: ATBla_1_2G17800

37. 3-Phosphoserine:2-oxoglutarate aminotransferase (R04173_EXP_1), EC 2.6.1.52
   alpha-Ketoglutarate, 2-Oxoglutarate + O-Phosphoserine + 0.749197 prot_G00544 → Glutamate + 3-Phosphohydroxypyruvate  (chloroplast)
   Genes: ATBla_1_2G17800

38. 3-Phosphoserine:2-oxoglutarate aminotransferase (reversible) (R04173_REV_EXP_2), EC 2.6.1.52
   Glutamate + 3-Phosphohydroxypyruvate + 0.757722 prot_G01183 → alpha-Ketoglutarate, 2-Oxoglutarate + O-Phosphoserine  (chloroplast)
   Genes: ATBla_1_4G42560

39. 3-Phosphoserine:2-oxoglutarate aminotransferase (R04173_EXP_2), EC 2.6.1.52
   alpha-Ketoglutarate, 2-Oxoglutarate + O-Phosphoserine + 0.757722 prot_G01183 → Glutamate + 3-Phosphohydroxypyruvate  (chloroplast)
   Genes: ATBla_1_4G42560

40. D-phosphoglycerate 2,3-phosphomutase (reversible) (R01518_REV_EXP_1), EC 5.4.2.11, 5.4.2.12
   3-Phosphoglycerate + 0.0163716 prot_G00356 → 2-Phosphoglycerate  (chloroplast)
   Genes: ATBla_1_1G30590

41. D-phosphoglycerate 2,3-phosphomutase (R01518_EXP_1), EC 5.4.2.11, 5.4.2.12
   2-Phosphoglycerate + 0.00271155 prot_G00356 → 3-Phosphoglycerate  (chloroplast)
   Genes: ATBla_1_1G30590

42. D-phosphoglycerate 2,3-phosphomutase (reversible) (R01518_REV_EXP_2), EC 5.4.2.11, 5.4.2.12
   3-Phosphoglycerate + 0.016358 prot_G00200 → 2-Phosphoglycerate  (chloroplast)
   Genes: ATBla_1_1G69920

43. D-phosphoglycerate 2,3-phosphomutase (R01518_EXP_2), EC 5.4.2.11, 5.4.2.12
   2-Phosphoglycerate + 0.00270929 prot_G00200 → 3-Phosphoglycerate  (chloroplast)
   Genes: ATBla_1_1G69920

44. D-glycerate:NAD+ 2-oxidoreductase (R01388), EC 1.1.1.26, 1.1.1.29, 1.1.1.81
   NADH + Hydroxypyruvate + 0.44804 prot_standard → Glycerate + NAD+  (chloroplast)
   Note: Imported from aragem model, gpr from Uniprot

45. D-glycerate:NADP+ 2-oxidoreductase (R01392), EC 1.1.1.79, 1.1.1.81
   NADPH + Hydroxypyruvate + 0.161457 prot_F4I907 → NADP+ + Glycerate  (chloroplast)
   Genes: At1g17650
   Note: Imported from aragem model, gpr from Uniprot

46. ATP:L-aspartate 4-phosphotransferase (R00480_EXP_2), EC 2.7.2.4
   Adenosine 5-triphosphate + Aspartate + 42.631 prot_G00746 → Adenosine 5-diphosphate + Aspartyl-4-phosphate  (chloroplast)
   Genes: ATBla_1_3G11080

47. ATP:L-aspartate 4-phosphotransferase (R00480_EXP_3), EC 2.7.2.4
   Adenosine 5-triphosphate + Aspartate + 69.8682 prot_G01181 → Adenosine 5-diphosphate + Aspartyl-4-phosphate  (chloroplast)
   Genes: ATBla_1_4G26780

48. ATP:L-aspartate 4-phosphotransferase (R00480_EXP_4), EC 2.7.2.4
   Adenosine 5-triphosphate + Aspartate + 43.3834 prot_G01400 → Adenosine 5-diphosphate + Aspartyl-4-phosphate  (chloroplast)
   Genes: ATBla_1_5G21210

49. choline dehydrogenase (R08557), EC 1.1.1.1
   Choline + NAD+ + 0.44804 prot_standard → NADH + H+, proton + Betaine aldehyde  (chloroplast)
   Note: Imported from aragem model, gpr from Uniprot